META-1 (Salb-GEM): purine deoxyribonucleosides salvage
Organism: Streptomyces albus J1074
3 reactions and 3 genes.

1. dGMP kinase;deoxyguanylate kinase, EC 2.7.4.13, 2.7.4.12
   ATP + dGMP ⇌ ADP + dGDP  (system)
   Genes: AGI91681.1

2. dGDP kinase, EC 2.7.4.6
   ATP + dGDP → ADP + dGTP  (system)
   Genes: AGI90085.1 or AGI90661.1

3. dADP kinase, EC 2.7.4.6
   ATP + dADP → ADP + dATP  (system)
   Genes: AGI90661.1